Pyruvate metabolism in an organism or community that the file does not name
Subsystem of bin93.mdl (vicru93/Community-scale-metabolic-modelling-in-AD), a genome-scale metabolic model of an organism or community that the file does not name. It holds 4 reactions and 10 genes.
The model file names no subsystems; reactions are grouped by the subsystem or pathway that their identifiers have in BiGG, VMH, KEGG or MetaCyc, so a group may be only a fragment of its pathway.

1. (R)-Lactate:NAD+ oxidoreductase (rxn00500_c0), EC 1.1.1.28
   NAD + D-Lactate <-> NADH + Pyruvate + H+  (cytosol)
   Genes: bin93.fa_assembly.RAST.CDS.1083 and bin93.fa_assembly.RAST.CDS.1083_mRNA
   Rhea 16371, 16372; KEGG R00704; MetaNetX MNXR101037

2. ATP:pyruvate,water phosphotransferase (rxn00147_c0), EC 2.7.9.2
   H2O + ATP + Pyruvate -> Phosphate + AMP + Phosphoenolpyruvate + 3 H+  (cytosol)
   Genes: bin93.fa_assembly.RAST.CDS.2311 and bin93.fa_assembly.RAST.CDS.2310 and bin93.fa_assembly.RAST.CDS.2311_mRNA and bin93.fa_assembly.RAST.CDS.2310_mRNA
   Rhea 11367, 11365; KEGG R00199; MetaNetX MNXR103140

3. ATP:pyruvate,phosphate phosphotransferase (rxn00151_c0), EC 2.7.9.1
   ATP + Phosphate + Pyruvate -> PPi + AMP + Phosphoenolpyruvate + 2 H+  (cytosol)
   Genes: bin93.fa_assembly.RAST.CDS.606 and bin93.fa_assembly.RAST.CDS.606_mRNA
   Rhea 10759; KEGG R00206; MetaNetX MNXR103107

4. Acetyl-CoA:formate C-acetyltransferase (rxn00157_c0), EC 2.3.1.54
   CoA + Pyruvate -> Acetyl-CoA + Formate  (cytosol)
   Genes: bin93.fa_assembly.RAST.CDS.1003_mRNA and bin93.fa_assembly.RAST.CDS.1003
   Rhea 11847; KEGG R00212; MetaNetX MNXR102514

Genes: bin93.fa_assembly.RAST.CDS.2311, bin93.fa_assembly.RAST.CDS.2310, bin93.fa_assembly.RAST.CDS.2311_mRNA, bin93.fa_assembly.RAST.CDS.2310_mRNA, bin93.fa_assembly.RAST.CDS.1083, bin93.fa_assembly.RAST.CDS.1083_mRNA, bin93.fa_assembly.RAST.CDS.606, bin93.fa_assembly.RAST.CDS.606_mRNA, bin93.fa_assembly.RAST.CDS.1003_mRNA, bin93.fa_assembly.RAST.CDS.1003